# One carbon pool by folate - Burkholderia pseudomallei NCTC 13179
KEGG pathway bpk00670
Organism: Burkholderia pseudomallei NCTC 13179 (Prokaryotes > Bacteria > Betaproteobacteria > Burkholderia)
The steps and any description are KEGG's general ones. This genome's genes are matched to them by orthology.
Class: Metabolism > Metabolism of cofactors and vitamins

[C1-unit interconversion, prokaryotes (module M00140, partly present)]
(1) Tetrahydrofolate <=> 5,10-Methylenetetrahydrofolate. 5,10-Methylenetetrahydrofolate + Glycine + H2O <=> Tetrahydrofolate + L-Serine (R00945, EC 2.1.2.1). Catalysed by glycine hydroxymethyltransferase: glyA2 (BBK_3944), BBK_2174.
(2) 5,10-Methylenetetrahydrofolate <=> 5,10-Methenyltetrahydrofolate. 5,10-Methylenetetrahydrofolate + NADP+ <=> 5,10-Methenyltetrahydrofolate + NADPH (R01220, EC 1.5.1.5). Catalysed by methylenetetrahydrofolate dehydrogenase (NADP+) / methenyltetrahydrofolate cyclohydrolase: BBK_2654.
(3) 5,10-Methenyltetrahydrofolate <=> 10-Formyltetrahydrofolate. 5,10-Methenyltetrahydrofolate + H2O <=> 10-Formyltetrahydrofolate + H+ (R01655, EC 3.5.4.9). Catalysed by methylenetetrahydrofolate dehydrogenase (NADP+) / methenyltetrahydrofolate cyclohydrolase: BBK_2654.
(4) 10-Formyltetrahydrofolate <=> Tetrahydrofolate. Reaction R00943. No gene is listed for this step.

[Further reactions]
  5-Methyltetrahydrofolate <=> Tetrahydrofolate. 5-Methyltetrahydrofolate + L-Homocysteine <=> Tetrahydrofolate + L-Methionine (R00946, EC 2.1.1.13). Catalysed by 5-methyltetrahydrofolate--homocysteine methyltransferase: BBK_1079, metH (BBK_1080).
  Tetrahydrofolate <=> 5,10-Methylenetetrahydrofolate. [Protein]-S8-aminomethyldihydrolipoyllysine + Tetrahydrofolate <=> Dihydrolipoylprotein + 5,10-Methylenetetrahydrofolate + Ammonia (R04125, EC 2.1.2.10). Catalysed by glycine cleavage system T protein (aminomethyltransferase): gcvT (BBK_1503).
  5,10-Methylenetetrahydrofolate <=> Dihydrofolate. dUMP + 5,10-Methylenetetrahydrofolate <=> Dihydrofolate + dTMP (R02101, EC 2.1.1.45). Catalysed by thymidylate synthase: thyA (BBK_2477), BBK_6005.
  Dihydrofolate <=> Tetrahydrofolate. Tetrahydrofolate + NAD+ <=> Dihydrofolate + NADH + H+ (R00936, EC 1.5.1.3). Catalysed by dihydrofolate reductase: BBK_2471.
  Dihydrofolate <=> Tetrahydrofolate. Tetrahydrofolate + NADP+ <=> Dihydrofolate + NADPH + H+ (R00939, EC 1.5.1.3). Catalysed by dihydrofolate reductase: BBK_2471.
  5,10-Methylenetetrahydrofolate => 5-Methyltetrahydrofolate. 5-Methyltetrahydrofolate + NAD+ <=> 5,10-Methylenetetrahydrofolate + NADH + H+ (R07168, EC 1.5.1.54). Catalysed by methylenetetrahydrofolate reductase (NADH): metF (BBK_1577).
  5,10-Methenyltetrahydrofolate => Folinic acid. Folinic acid <=> 5,10-Methenyltetrahydrofolate + H2O (R02300, EC 2.1.2.10). Catalysed by glycine cleavage system T protein (aminomethyltransferase): gcvT.
  Folinic acid => 5,10-Methenyltetrahydrofolate. ATP + Folinic acid + H+ <=> ADP + Orthophosphate + 5,10-Methenyltetrahydrofolate (R02301, EC 6.3.3.2). Catalysed by 5-formyltetrahydrofolate cyclo-ligase: BBK_1206.
  5,10-Methenyltetrahydrofolate => Tetrahydrofolate. 5'-Phosphoribosylglycinamide + 5,10-Methenyltetrahydrofolate + H2O <=> 5'-Phosphoribosyl-N-formylglycinamide + Tetrahydrofolate (R04326, EC 2.1.2.2). Catalysed by phosphoribosylglycinamide formyltransferase 1: purN (BBK_595).
  10-Formyltetrahydrofolate => Tetrahydrofolate. 10-Formyltetrahydrofolate + H2O <=> Formate + Tetrahydrofolate (R00944, EC 3.5.1.10). Catalysed by formyltetrahydrofolate deformylase: purU (BBK_3933), purU (BBK_916).
  10-Formyltetrahydrofolate => Tetrahydrofolate. L-Methionyl-tRNA + 10-Formyltetrahydrofolate <=> Tetrahydrofolate + N-Formylmethionyl-tRNA (R03940, EC 2.1.2.9). Catalysed by methionyl-tRNA formyltransferase: fmt (BBK_1302), BBK_2967.
  10-Formyltetrahydrofolate <=> Tetrahydrofolate. 10-Formyltetrahydrofolate + 5'-Phosphoribosylglycinamide <=> Tetrahydrofolate + 5'-Phosphoribosyl-N-formylglycinamide (R04325, EC 2.1.2.2). Catalysed by phosphoribosylglycinamide formyltransferase 1: purN.
  10-Formyltetrahydrofolate <=> Tetrahydrofolate. 10-Formyltetrahydrofolate + 1-(5'-Phosphoribosyl)-5-amino-4-imidazolecarboxamide <=> Tetrahydrofolate + 1-(5'-Phosphoribosyl)-5-formamido-4-imidazolecarboxamide (R04560, EC 2.1.2.3). Catalysed by phosphoribosylaminoimidazolecarboxamide formyltransferase / IMP cyclohydrolase: purH (BBK_2028).
  Folate => Tetrahydrofolate. Tetrahydrofolate + 2 NAD+ <=> Folate + 2 NADH + 2 H+ (R00937, EC 1.5.1.3). Catalysed by dihydrofolate reductase: BBK_2471.
  Folate => Tetrahydrofolate. Tetrahydrofolate + 2 NADP+ <=> Folate + 2 NADPH + 2 H+ (R00940, EC 1.5.1.3). Catalysed by dihydrofolate reductase: BBK_2471.
  Folate <=> Dihydrofolate. Dihydrofolate + NAD+ <=> Folate + NADH + H+ (R02235, EC 1.5.1.3). Catalysed by dihydrofolate reductase: BBK_2471.
  Folate <=> Dihydrofolate. Dihydrofolate + NADP+ <=> Folate + NADPH + H+ (R02236, EC 1.5.1.3). Catalysed by dihydrofolate reductase: BBK_2471.

[Modules complete in this genome]
  Tetrahydrofolate biosynthesis, GTP => THF (M00126)
  Betaine biosynthesis, choline => betaine (M00555)
  Glycine cleavage system (M00621)
